L-citrulline biosynthesis in Citrobacter portucalensis
Subsystem of Citrobacter_portucalensis_Metacyc (JunGeng/Microbiota-D3), a genome-scale metabolic model of Citrobacter portucalensis. It holds 4 reactions and 6 genes.

reaction | equation | compartment | EC | gene rule | PMID
GLUTAMIN-RXN: glutaminase;glutaminase B | L-glutamine + H2O → ammonium + L-glutamate | system | 3.5.1.38, 3.5.1.2 | glsB or asnB or glsA | -
GLUTKIN-RXN: glutamate 5-kinase;gamma-glutamyl kinase | ATP + L-glutamate → ADP + gamma-L-glutamyl 5-phosphate | system | 2.7.2.11 | proB | -
GLUTSEMIALDEHYDROG-RXN: glutamate-5-semialdehyde dehydrogenase;gamma-glutamyl phosphate reductase | gamma-L-glutamyl 5-phosphate + NADPH + H+ → L-glutamate-5-semialdehyde + NADP+ + phosphate | system | 1.2.1.41 | WP_032942426.1 | -
ORNCARBAMTRANSFER-RXN: L-ornithine carbamoyltransferase;ornithine carbamoyltransferase, catabolic | carbamoyl phosphate + L-ornithine ⇌ L-citrulline + H+ + phosphate | system | 2.1.3.3 | WP_079934455.1 | -